1-Acyl-sn-glycero-3-phosphoglycerol (N-C12:0) metabolism (SMP0682548)

Organism: Mycoplasma capricolum
Category: Metabolite Pathway / Metabolic
Propagated by homology from SMP0653493

Summary
The metabolism of 1-Acyl-sn-glycero-3-phosphoethanolamine compounds represents a tightly coordinated sequence of biosynthetic and degradative processes that connect lipid metabolism with central carbon pathways such as glycolysis. The pathway typically begins with the formation of glycerol 3-phosphate, generated through the NADPH-dependent reduction of dihydroxyacetone phosphate (DHAP) by glycerol-3-phosphate dehydrogenase, linking the lipid pathway to glycolytic intermediates. This glycerol 3-phosphate then serves as a foundational scaffold for phospholipid biosynthesis. In the first acylation step, glycerol-3-phosphate acyltransferase transfers an acyl group from a corresponding acyl-CoA (such as lauroyl-, myristoyl-, or palmitoyl-CoA) to the sn-1 position, producing a lysophosphatidic acid (LysoPA) species. A second acyl chain, typically unsaturated, is added at the sn-2 position by 1-acylglycerol-3-phosphate O-acyltransferase, forming a fully acylated phosphatidic acid (PA). This PA is then activated by CDP-diglyceride synthetase using cytidine triphosphate (CTP) to yield CDP-diacylglycerol (CDP-DG), a key intermediate in the biosynthesis of phospholipids. Through the action of phosphatidylserine synthase, L-serine is incorporated to form phosphatidylserine (PS), which is subsequently decarboxylated by phosphatidylserine decarboxylase to produce phosphatidylethanolamine (PE). This PE can then undergo N-acylation of its ethanolamine headgroup, catalyzed by phospholipase A1, which transfers an additional acyl group (often saturated) from an acyl-CoA to form 1-Acyl-sn-glycero-3-phosphoethanolamine (N-acyl-PE). At this point, the N-acyl-PE molecule may function as a membrane-associated signaling or structural lipid. However, it can also be routed back into central metabolism. Glycerophosphoryl diester phosphodiesterase hydrolyzes the compound to yield 1-acyl-sn-glycerol 3-phosphate, ethanolamine, and a proton. The liberated ethanolamine is further catabolized by ethanolamine ammonia-lyase, which converts it into acetaldehyde and ammonia. Acetaldehyde is then oxidized by acetaldehyde dehydrogenase in the presence of NAD⁺ and Coenzyme A to form acetyl-CoA, a core metabolic intermediate that feeds directly into the TCA cycle or glycolysis via the acetyl-CoA.